One subsystem of Leifsonia xyli subsp. xyli str. CTCB07 SEED model (ModelSEED/ProjectNotebooks), a genome-scale metabolic model of Leifsonia xyli subsp. xyli str. CTCB07: 3 reactions and 4 genes.

1. Glycerol:NAD+ oxidoreductase, EC 1.1.1.1
   NAD + Glycerol <=> NADH + H+ + D-Glyceraldehyde  (cytosol)
   Genes: peg.1229 or peg.1820

2. D-Glyceraldehyde:NAD+ oxidoreductase, EC 1.2.1.3
   H2O + NAD + D-Glyceraldehyde <=> NADH + 2 H+ + Glycerate  (cytosol)
   Genes: peg.1819

3. ATP:(R)-glycerate 3-phosphotransferase, EC 2.7.1.31
   ATP + Glycerate <=> ADP + 3-Phosphoglycerate  (cytosol)
   Genes: peg.82

Subsystem: Glycerolipid and Glycerophospholipid Metabolism in Bacteria